Cardiolipin Biosynthesis CL(a-15:0/21:0/22:0/i-24:0) (SMP0338870)

Organism: Mus musculus
Category: Metabolite Pathway / Metabolic

Summary
Cardiolipin (CL) is an important component of the inner mitochondrial membrane where it constitutes about 20% of the total lipid composition. It is essential for the optimal function of numerous enzymes that are involved in mitochondrial energy metabolism (Wikipedia). Cardiolipin biosynthesis occurs mainly in the mitochondria, but there also exists an alternative synthesis route for CDP-diacylglycerol that takes place in the endoplasmic reticulum. This second route may supplement this pathway. All membrane-localized enzymes are coloured dark green in the image. First, dihydroxyacetone phosphate (or glycerone phosphate) from glycolysis is used by the cytosolic enzyme glycerol-3-phosphate dehydrogenase [NAD(+)] to synthesize sn-glycerol 3-phosphate. Second, the mitochondrial outer membrane enzyme glycerol-3-phosphate acyltransferase esterifies an acyl-group to the sn-1 position of sn-glycerol 3-phosphate to form 1-acyl-sn-glycerol 3-phosphate (lysophosphatidic acid or LPA). Third, the enzyme 1-acyl-sn-glycerol-3-phosphate acyltransferase converts LPA into phosphatidic acid (PA or 1,2-diacyl-sn-glycerol 3-phosphate) by esterifying an acyl-group to the sn-2 position of the glycerol backbone. PA is then transferred to the inner mitochondrial membrane to continue cardiolipin synthesis. Fourth, magnesium-dependent phosphatidate cytidylyltransferase catalyzes the conversion of PA into CDP-diacylglycerol. Fifth, CDP-diacylglycerol--glycerol-3-phosphate 3-phosphatidyltransferase synthesizes phosphatidylglycerophosphate (PGP). Sixth, phosphatidylglycerophosphatase and protein-tyrosine phosphatase dephosphorylates PGP to form phosphatidylglycerol (PG). Last, cardiolipin synthase catalyzes the synthesis of cardiolipin by transferring a phosphatidyl group from a second CDP-diacylglycerol to PG. It requires a divalent metal cation cofactor.

Reactions among these elements
1. Dihydroxyacetone phosphate + NADH => Glycerol 3-phosphate + NAD; enzyme: Glycerol-3-phosphate dehydrogenase [NAD(+)], cytoplasmic (Gpd1)

Proteins
Glycerol-3-phosphate dehydrogenase [NAD(+)], cytoplasmic (Gpd1, P13707); Glycerol-3-phosphate dehydrogenase [NAD(+)], cytoplasmic (Gpd1, Q5DTS5); 1-Acyl-sn-glycerol-3-phosphate acyltransferase epsilon (Agpat5, Q9D1E8); 1-acyl-sn-glycerol-3-phosphate acyltransferase epsilon (Agpat5, Q8CGN6); Phosphatidate cytidylyltransferase 2 (Cds2, Q99L43); Phosphatidate cytidylyltransferase 2 (Cds2, Q6NSU1); CDP-diacylglycerol--glycerol-3-phosphate 3-phosphatidyltransferase, mitochondrial (Pgs1, Q8BHF7); CDP-diacylglycerol--glycerol-3-phosphate 3-phosphatidyltransferase, mitochondrial (Pgs1, Q8R4R7); Phosphatidylglycerophosphatase and protein-tyrosine phosphatase 1 (Ptpmt1, Q66GT5); Phosphatidylglycerophosphatase and protein-tyrosine phosphatase 1 (Ptpmt1, Q9D622); Glycerol-3-phosphate acyltransferase; Cardiolipin synthase

Genes in the diagram
Gpam, Crls1

Metabolites
Anteisopentadecanoyl-CoA; Coenzyme A; Cytidine monophosphate; Cytidine triphosphate; Dihydroxyacetone phosphate; Glycerol 3-phosphate; Heneicosanoyl-CoA; Hydrogen Ion; NAD; NADH; PG(16:0/16:0); Phosphate; Pyrophosphate; Water

References
PMID 3027100, PMID 3755721, PMID 3015943, PMID 1721057, PMID 16682971, PMID 16141072